357244.4 (emmamglass/PATHGENN): Phenylalanine metabolism
Organism: Orientia tsutsugamushi str. Boryong
3 reactions and 3 genes.
The model file names no subsystems; reactions are grouped by the subsystem or pathway that their identifiers have in BiGG, VMH, KEGG or MetaCyc, so a group may be only a fragment of its pathway.
The model names genes by KEGG entries, such as ots:OTBS_1766. These are probably homologs, not this organism's own genes.

1. Phenylalanine Transaminase, EC 2.6.1.1, 2.6.1.5, 2.6.1.57
   Phenylpyruvate + L-Glutamate ⇌ L-Phenylalanine + 2-Oxoglutarate  (cytosol)
   Genes: ots:OTBS_1766

2. 2-phenylacetamide amidohydrolase, EC 3.5.1.4
   2-Phenylacetamide + H2O + H+ ⇌ NH3 + PACT  (cytosol)
   Genes: lagg:B0E33_10030

3. Phenylacetate-Coa Ligase, EC 6.2.1.30
   CoA + PACT + ATP → AMP + Phenylacetyl-CoA + PPi + 2 H+  (cytosol)
   Genes: dba:Dbac_1405

Genes: ots:OTBS_1766, dba:Dbac_1405, lagg:B0E33_10030